Organism: Bacteroides sp. 2_2_4
Category: Metabolite Pathway / Metabolic
Propagated by homology from SMP0001064

Description
Phospholipids are membrane components in E. coli. The major phospholipids of E. coli are phosphatidylethanolamine, phosphatidylglycerol, and cardiolipin. All phospholipids contain sn-glycerol-3-phosphate esterified with fatty acids at the sn-1 and sn-2 positions. The reaction starts from a glycerone phosphate (dihydroxyacetone phosphate) produced in glycolysis. The glycerone phosphate is transformed into an sn-glycerol 3-phosphate (glycerol 3 phosphate) by NADPH-driven glycerol-3-phosphate dehydrogenase. sn-Glycerol 3-phosphate is transformed to a 1-acyl-sn-glycerol 3-phosphate (lysophosphatidic acid). This can be achieved by an sn-glycerol-3-phosphate acyltransferase that interacts either with a long-chain acyl-CoA or with an acyl-[acp]. The 1-acyl-sn-glycerol 3-phosphate is transformed into a 1,2-diacyl-sn-glycerol 3-phosphate (phosphatidic acid) through a 1-acylglycerol-3-phosphate O-acyltransferase. This compound is then converted into a CPD-diacylglycerol through a CTP phosphatidate cytididyltransferase. CPD-diacylglycerol can be transformed either into an L-1-phosphatidylserine or an L-1-phosphatidylglycerol-phosphate through a phosphatidylserine synthase or a phosphatidylglycerophosphate synthase, respectively. The L-1-phosphatidylserine transforms into L-1-phosphatidylethanolamine through a phosphatidylserine decarboxylase. On the other hand, L-1-phosphatidylglycerol-phosphate gets transformed into an L-1-phosphatidyl-glycerol through a phosphatidylglycerophosphatase. These 2 products combine to produce a cardiolipin and an ethanolamine. The L-1 phosphatidyl-glycerol can also interact with cardiolipin synthase resulting in a glycerol and a cardiolipin.

Pathway: Phospholipid Biosynthesis CL(14:0/18:1(9Z)/17:0cycw7/14:0) (SMP0630138)